Transport, periplasmatic in Pseudomonas fluorescens SS101 (part 1 of 2)
Subsystem of AGORA2 Pseudomonas fluorescens SS101, a genome-scale metabolic model of Pseudomonas fluorescens SS101, version 2.01. It holds 357 reactions.
Reactions are grouped by the subsystem they have in other AGORA2 strains.

1. 1,5-Diaminopentane diffusion extracellular to periplasm (15DAPtex)
   1,5-Diaminopentane [extracellular] ⇌ 1,5-Diaminopentane [periplasm]

2. 1,5-Diaminopentane (cadaverine) export, periplasmatic (15DAPtpp)
   1,5-Diaminopentane [cytoplasm] → 1,5-Diaminopentane [periplasm]

3. 2-Hydroxyphenylacetate diffusion extracellular to periplasm (2HYOXPLACtex)
   2-Hydroxyphenylacetate [extracellular] ⇌ 2-Hydroxyphenylacetate [periplasm]

4. 2-Hydroxyphenylacetate transport in via proton symport reversible, periplasmatic (2HYOXPLACt2rpp)
   2-Hydroxyphenylacetate [periplasm] + H+ [periplasm] ⇌ 2-Hydroxyphenylacetate [cytoplasm] + H+ [cytoplasm]

5. (3,4-dihydroxyphenyl)acetate diffusion extracellular to periplasm (34DHPHAtex)
   (3,4-dihydroxyphenyl)acetate [extracellular] ⇌ (3,4-dihydroxyphenyl)acetate [periplasm]

6. (3,4-dihydroxyphenyl)acetate transport in via proton symport reversible, periplasmatic (34DHPHAt2rpp)
   (3,4-dihydroxyphenyl)acetate [periplasm] + H+ [periplasm] ⇌ (3,4-dihydroxyphenyl)acetate [cytoplasm] + H+ [cytoplasm]

7. 4-Aminobutanoate diffusion extracellular to periplasm (4ABUTtex)
   4-Aminobutanoate [extracellular] ⇌ 4-Aminobutanoate [periplasm]

8. Transport of 4-Aminobutyrate  via Proton Symport, Reversible, periplasmatic (ABUTt2rpp)
   4-Aminobutanoate [periplasm] + H+ [periplasm] ⇌ 4-Aminobutanoate [cytoplasm] + H+ [cytoplasm]

9. 5-Fluorouracil diffusion extracellular to periplasm (5FURAtex)
   5-Fluorouracil [extracellular] ⇌ 5-Fluorouracil [periplasm]

10. 5-Fluorouracil transport via Faciliated Diffusion, periplasmatic (5FURAtpp)
   5-Fluorouracil [periplasm] ⇌ 5-Fluorouracil [cytoplasm]

11. acetoacetate diffusion extracellular to periplasm (ACACtex)
   Acetoacetate [extracellular] ⇌ Acetoacetate [periplasm]

12. Acetoacetate Transport via Proton Symport, periplasmatic (ACACt2pp)
   Acetoacetate [periplasm] + H+ [periplasm] ⇌ Acetoacetate [cytoplasm] + H+ [cytoplasm]

13. N-acetyl-D-glucosamine diffusion extracellular to periplasm (ACGAMtex)
   N-acetyl-D-glucosamine [extracellular] ⇌ N-acetyl-D-glucosamine [periplasm]

14. N-Acetyl-D-glucosamine transport via PEP:Pyr PTS, periplasmatic (ACGAptspp)
   N-acetyl-D-glucosamine [periplasm] + Phosphoenolpyruvate [cytoplasm] → N-acetyl-D-glucosamine 6-phosphate(2-) [cytoplasm] + Pyruvate [cytoplasm]

15. Transport of Pyruvate Reversible via Proton Symport, periplasmatic (PYRt2rpp)
   H+ [periplasm] + Pyruvate [periplasm] ⇌ H+ [cytoplasm] + Pyruvate [cytoplasm]

16. acetate diffusion extracellular to periplasm (ACtex)
   Acetate [extracellular] ⇌ Acetate [periplasm]

17. acetate transporter, periplasmatic (ACtrpp)
   Acetate [periplasm] ⇌ Acetate [cytoplasm]

18. Adenine diffusion extracellular to periplasm (ADEtex)
   Adenine [extracellular] ⇌ Adenine [periplasm]

19. Adenosylcobalamin diffusion extracellular to periplasm (ADOCBLtex)
   Adenosylcobalamin [extracellular] ⇌ Adenosylcobalamin [periplasm]

20. Adenosylcobalamin transport via ABC system, periplasmatic (ADOCBLabcpp)
   Adenosylcobalamin [periplasm] + ATP [cytoplasm] + H2O [cytoplasm] → Adenosylcobalamin [cytoplasm] + ADP [cytoplasm] + H+ [cytoplasm] + phosphate [cytoplasm]

21. 2-Oxoglutarate diffusion extracellular to periplasm (AKGtex)
   2-Oxoglutarate [extracellular] ⇌ 2-Oxoglutarate [periplasm]

22. 2-oxoglutarate reversible transport via symport, periplasmatic (AKGt2rpp)
   2-Oxoglutarate [periplasm] + H+ [periplasm] ⇌ 2-Oxoglutarate [cytoplasm] + H+ [cytoplasm]

23. L-alanyl-L-aspartate diffusion extracellular to periplasm (ALAASPtex)
   L-alanyl-L-aspartate [extracellular] ⇌ L-alanyl-L-aspartate [periplasm]

24. L-alanyl-L-aspartate transport via ABC system, periplasmatic (ALAASPabcpp)
   L-alanyl-L-aspartate [periplasm] + ATP [cytoplasm] + H2O [cytoplasm] → ADP [cytoplasm] + L-alanyl-L-aspartate [cytoplasm] + H+ [cytoplasm] + phosphate [cytoplasm]

25. L-alanyl-L-glutamine diffusion extracellular to periplasm (ALAGLNtex)
   L-alanyl-L-glutamine [extracellular] ⇌ L-alanyl-L-glutamine [periplasm]

26. L-alanyl-L-glutamine transport via ABC system, periplasmatic (ALAGLNabcpp)
   L-alanyl-L-glutamine [periplasm] + ATP [cytoplasm] + H2O [cytoplasm] → ADP [cytoplasm] + L-alanyl-L-glutamine [cytoplasm] + H+ [cytoplasm] + phosphate [cytoplasm]

27. L-alanyl-L-glutamate diffusion extracellular to periplasm (ALAGLUtex)
   L-alanyl-L-glutamate [extracellular] ⇌ L-alanyl-L-glutamate [periplasm]

28. L-alanyl-L-glutamate transport via ABC system, periplasmatic (ALAGLUabcpp)
   L-alanyl-L-glutamate [periplasm] + ATP [cytoplasm] + H2O [cytoplasm] → ADP [cytoplasm] + L-alanyl-L-glutamate [cytoplasm] + H+ [cytoplasm] + phosphate [cytoplasm]

29. L-alanylglycine diffusion extracellular to periplasm (ALAGLYtex)
   L-alanylglycine [extracellular] ⇌ L-alanylglycine [periplasm]

30. L-alanylglycine transport via ABC system, periplasmatic (ALAGLYabcpp)
   L-alanylglycine [periplasm] + ATP [cytoplasm] + H2O [cytoplasm] → ADP [cytoplasm] + L-alanylglycine [cytoplasm] + H+ [cytoplasm] + phosphate [cytoplasm]

31. L-alanyl-L-histidine diffusion extracellular to periplasm (ALAHIStex)
   L-alanyl-L-histidine [extracellular] ⇌ L-alanyl-L-histidine [periplasm]

32. L-alanyl-L-histidine transport via ABC system, periplasmatic (ALAHISabcpp)
   L-alanyl-L-histidine [periplasm] + ATP [cytoplasm] + H2O [cytoplasm] → ADP [cytoplasm] + L-alanyl-L-histidine [cytoplasm] + H+ [cytoplasm] + phosphate [cytoplasm]

33. L-alanyl-L-leucine diffusion extracellular to periplasm (ALALEUtex)
   L-alanyl-L-leucine [extracellular] ⇌ L-alanyl-L-leucine [periplasm]

34. L-alanyl-L-leucine transport via ABC system, periplasmatic (ALALEUabcpp)
   L-alanyl-L-leucine [periplasm] + ATP [cytoplasm] + H2O [cytoplasm] → ADP [cytoplasm] + L-alanyl-L-leucine [cytoplasm] + H+ [cytoplasm] + phosphate [cytoplasm]

35. L-alanyl-L-threonine diffusion extracellular to periplasm (ALATHRtex)
   L-alanyl-L-threonine [extracellular] ⇌ L-alanyl-L-threonine [periplasm]

36. L-alanyl-L-threonine transport via ABC system, periplasmatic (ALATHRabcpp)
   L-alanyl-L-threonine [periplasm] + ATP [cytoplasm] + H2O [cytoplasm] → ADP [cytoplasm] + L-alanyl-L-threonine [cytoplasm] + H+ [cytoplasm] + phosphate [cytoplasm]

37. L-alanine diffusion extracellular to periplasm (ALA_Ltex)
   L-alanine [extracellular] ⇌ L-alanine [periplasm]

38. Transport of Alanine via Pat4, periplasmatic (ALAPAT4tepp)
   L-alanine [periplasm] ⇌ L-alanine [cytoplasm]

39. L-alanine transport in via proton symport, periplasmatic (ALAt2pp)
   L-alanine [periplasm] + H+ [periplasm] → L-alanine [cytoplasm] + H+ [cytoplasm]

40. L-arabinose diffusion extracellular to periplasm (ARAB_Ltex)
   L-arabinose [extracellular] ⇌ L-arabinose [periplasm]

41. L-arabinose transport via ABC system, periplasmatic (ARBabcpp), EC 3.6.3.17
   L-arabinose [periplasm] + ATP [cytoplasm] + H2O [cytoplasm] → ADP [cytoplasm] + L-arabinose [cytoplasm] + H+ [cytoplasm] + phosphate [cytoplasm]

42. Arbutin diffusion extracellular to periplasm (ARBTtex)
   Arbutin [extracellular] ⇌ Arbutin [periplasm]

43. arbutin transport via PEP:Pyr PTS, periplasmatic (ARBTptspp)
   Arbutin [periplasm] + Phosphoenolpyruvate [cytoplasm] → Arbutin 6-phosphate [cytoplasm] + Pyruvate [cytoplasm]

44. L-arginine diffusion extracellular to periplasm (ARG_Ltex)
   L-arginine [extracellular] ⇌ L-arginine [periplasm]

45. Y+Lat2 Utilized Transport, periplasmatic (r1667pp)
   L-arginine [periplasm] + Ornithine [cytoplasm] ⇌ L-arginine [cytoplasm] + Ornithine [periplasm]

46. ornithine transport via ABC system, periplasmatic (ORNabcpp), EC 3.6.3.21
   ATP [cytoplasm] + H2O [cytoplasm] + Ornithine [periplasm] → ADP [cytoplasm] + H+ [cytoplasm] + Ornithine [cytoplasm] + phosphate [cytoplasm]

47. orntithine reversible transport in via proton symport, periplasmatic (ORNt2rpp)
   H+ [periplasm] + Ornithine [periplasm] ⇌ H+ [cytoplasm] + Ornithine [cytoplasm]

48. Ornithine diffusion extracellular to periplasm (ORNtex)
   Ornithine [extracellular] ⇌ Ornithine [periplasm]

49. L-asparagine diffusion extracellular to periplasm (ASN_Ltex)
   L-asparagine [extracellular] ⇌ L-asparagine [periplasm]

50. L-asparagine reversible transport via proton symport, periplasmatic (ASNt2rpp)
   L-asparagine [periplasm] + H+ [periplasm] ⇌ L-asparagine [cytoplasm] + H+ [cytoplasm]

51. arsenite diffusion extracellular to periplasm (ASO3tex)
   arsenite [extracellular] ⇌ arsenite [periplasm]

52. arsenite transport via diffusion, periplasmatic (ASO3tpp)
   arsenite [periplasm] ⇌ arsenite [cytoplasm]

53. arsenate diffusion extracellular to periplasm (ASO4tex)
   arsenate [extracellular] ⇌ arsenate [periplasm]

54. Arsenate transport via permease, periplasmatic (ASO4tpp)
   arsenate [periplasm] ⇌ arsenate [cytoplasm]

55. L-aspartate diffusion extracellular to periplasm (ASP_Ltex)
   L-aspartate [extracellular] ⇌ L-aspartate [periplasm]

56. L-aspartate transport via ABC system, periplasmatic (ASPabcpp), EC 3.6.3.21
   L-aspartate [periplasm] + ATP [cytoplasm] + H2O [cytoplasm] → ADP [cytoplasm] + L-aspartate [cytoplasm] + H+ [cytoplasm] + phosphate [cytoplasm]

57. L-aspartate reversible transport via proton symport, periplasmatic (ASPt2rpp)
   L-aspartate [periplasm] + H+ [periplasm] ⇌ L-aspartate [cytoplasm] + H+ [cytoplasm]

58. Aspartate transport via proton symport (2 H) irreversible, periplasmatic (ASPt2_2ipp)
   L-aspartate [periplasm] + 2 H+ [periplasm] → L-aspartate [cytoplasm] + 2 H+ [cytoplasm]

59. (R)-3-hydroxybutyrate diffusion extracellular to periplasm (BHBtex)
   (R)-3-hydroxybutyrate [extracellular] ⇌ (R)-3-hydroxybutyrate [periplasm]

60. Transport of (R)-3-hydroxybutanoate [extraorganism-cytosol](passive), periplasmatic (BHBtppp)
   (R)-3-hydroxybutyrate [periplasm] ⇌ (R)-3-hydroxybutyrate [cytoplasm]

61. Biotin diffusion extracellular to periplasm (BTNtex)
   Biotin [extracellular] ⇌ Biotin [periplasm]

62. Biotin uptake via permease (reversible), periplasmatic (BTNT5rpp)
   Biotin [periplasm] ⇌ Biotin [cytoplasm]

63. butanesulfonate diffusion extracellular to periplasm (BUTSO3tex)
   butanesulfonate [extracellular] ⇌ butanesulfonate [periplasm]

64. butanesulfonate transport via ABC system, periplasmatic (BUTSO3abcpp)
   ATP [cytoplasm] + butanesulfonate [periplasm] + H2O [cytoplasm] → ADP [cytoplasm] + butanesulfonate [cytoplasm] + H+ [cytoplasm] + phosphate [cytoplasm]

65. butyrate diffusion extracellular to periplasm (BUTtex)
   Butyrate [extracellular] ⇌ Butyrate [periplasm]

66. Butyrate Transport via Proton Symport, Reversible, periplasmatic (BUTt2rpp)
   Butyrate [periplasm] + H+ [periplasm] ⇌ Butyrate [cytoplasm] + H+ [cytoplasm]

67. Benzamide transport via proton symport, periplasm (BZAMt2rpp)
   Benzamide [periplasm] + H+ [periplasm] ⇌ Benzamide [cytoplasm] + H+ [cytoplasm]

68. beta-glucuronidase reaction product export Benzoate, periplasmatic (BZtepp)
   benzoate [cytoplasm] → benzoate [periplasm]

69. benzoate diffusion extracellular to periplasm (BZtex)
   benzoate [extracellular] ⇌ benzoate [periplasm]

70. calcium(2+) diffusion extracellular to periplasm (CA2tex), EC 3.6.3.8
   calcium(2+) [extracellular] ⇌ calcium(2+) [periplasm]

71. Calcium transport via proton antiport, irreversible, periplasmatic (CAt4ipp)
   calcium(2+) [periplasm] + H+ [cytoplasm] → calcium(2+) [cytoplasm] + H+ [periplasm]

72. Cob(I)alamin diffusion extracellular to periplasm (CBL1tex)
   Cob(I)alamin [extracellular] ⇌ Cob(I)alamin [periplasm]

73. Cob(1)alamin transport via ABC system, periplasmatic (CBL1abcpp), EC 3.6.3.33
   ATP [cytoplasm] + Cob(I)alamin [periplasm] + H2O [cytoplasm] → ADP [cytoplasm] + Cob(I)alamin [cytoplasm] + H+ [cytoplasm] + phosphate [cytoplasm]

74. Cob(II)alamin diffusion extracellular to periplasm (CBL2tex)
   Cob(II)alamin [extracellular] ⇌ Cob(II)alamin [periplasm]

75. Cob(II)alamin transport via ABC system, periplasmatic (CBL2abcpp)
   ATP [cytoplasm] + Cob(II)alamin [periplasm] + H2O [cytoplasm] → ADP [cytoplasm] + Cob(II)alamin [cytoplasm] + H+ [cytoplasm] + phosphate [cytoplasm]

76. cadmium transport out via ABC system, periplasmatic (CD2abc1pp)
   ATP [cytoplasm] + Cadmium [cytoplasm] + H2O [cytoplasm] → ADP [cytoplasm] + Cadmium [periplasm] + H+ [cytoplasm] + phosphate [cytoplasm]

77. cadmium transport out via antiport, reversible, periplasmatic (CD2t6rpp)
   Cadmium [cytoplasm] + H+ [periplasm] + potassium [periplasm] ⇌ Cadmium [periplasm] + H+ [cytoplasm] + potassium [cytoplasm]

78. Cadmium diffusion extracellular to periplasm (CD2tex)
   Cadmium [extracellular] ⇌ Cadmium [periplasm]

79. potassium transport via uniport reversible (facilitated diffusion), periplasmatic (Kt1rpp)
   potassium [periplasm] ⇌ potassium [cytoplasm]

80. potassium proton antiporter irreversible, periplasmatic (Kt3pp)
   H+ [periplasm] + potassium [cytoplasm] → H+ [cytoplasm] + potassium [periplasm]

81. potassium diffusion extracellular to periplasm (Ktex)
   potassium [extracellular] ⇌ potassium [periplasm]

82. ZN2t4, periplasmatic (ZN2t4pp)
   H+ [periplasm] + potassium [periplasm] + Zinc [cytoplasm] ⇌ H+ [cytoplasm] + potassium [cytoplasm] + Zinc [periplasm]

83. Zinc diffusion extracellular to periplasm (ZN2tex)
   Zinc [extracellular] ⇌ Zinc [periplasm]

84. zinc transport via ABC system, periplasmatic (ZNabcpp), EC 3.6.3.5
   ATP [cytoplasm] + H2O [cytoplasm] + Zinc [periplasm] → ADP [cytoplasm] + H+ [cytoplasm] + phosphate [cytoplasm] + Zinc [cytoplasm]

85. L-cysteinylglycine diffusion extracellular to periplasm (CGLYtex)
   L-cysteinylglycine [extracellular] ⇌ L-cysteinylglycine [periplasm]

86. L-cysteinylglycine transport via ABC system, periplasmatic (CGLYabcpp)
   ATP [cytoplasm] + L-cysteinylglycine [periplasm] + H2O [cytoplasm] → ADP [cytoplasm] + L-cysteinylglycine [cytoplasm] + H+ [cytoplasm] + phosphate [cytoplasm]

87. Choline diffusion extracellular to periplasm (CHOLtex)
   Choline [extracellular] ⇌ Choline [periplasm]

88. choline transport via proton symport, reversible, periplasmatic (CHLt2rpp)
   Choline [periplasm] + H+ [periplasm] ⇌ Choline [cytoplasm] + H+ [cytoplasm]

89. Citrate diffusion extracellular to periplasm (CITtex)
   Citrate [extracellular] ⇌ Citrate [periplasm]

90. citrate transport in via proton symport, periplasmatic (CITt2pp)
   Citrate [periplasm] + H+ [periplasm] → Citrate [cytoplasm] + H+ [cytoplasm]

91. iron (III) dicitrate transport via ABC system, periplasmatic (FEDCabcpp)
   ATP [cytoplasm] + 2 Citrate [periplasm] + Fe3+ [periplasm] + H2O [cytoplasm] → ADP [cytoplasm] + 2 Citrate [cytoplasm] + Fe3+ [cytoplasm] + H+ [cytoplasm] + phosphate [cytoplasm]

92. Chloride diffusion extracellular to periplasm (CLtex)
   Chloride [extracellular] ⇌ Chloride [periplasm]

93. Major Facilitator(MFS) TCDB:2.A.1.14.6, periplasmatic (r2137pp)
   Chloride [periplasm] ⇌ Chloride [cytoplasm]

94. carbon dioxide diffusion extracellular to periplasm (CO2tex)
   CO2 [extracellular] ⇌ CO2 [periplasm]

95. CO2 Transporter via Diffusion, periplasmatic (CO2tpp)
   CO2 [periplasm] ⇌ CO2 [cytoplasm]

96. Co2+ diffusion extracellular to periplasm (COBALT2tex)
   Co2+ [extracellular] ⇌ Co2+ [periplasm]

97. cobalt transport in/out via permease (no H+), periplasmatic (COBALTt5pp)
   Co2+ [cytoplasm] ⇌ Co2+ [periplasm]

98. cytosine diffusion extracellular to periplasm (CSNtex)
   cytosine [extracellular] ⇌ cytosine [periplasm]

99. cytosine transport in via proton symport, periplasmatic (CSNt2pp)
   cytosine [periplasm] + H+ [periplasm] → cytosine [cytoplasm] + H+ [cytoplasm]

100. Cu2+ diffusion extracellular to periplasm (CU2tex)
   Cu2+ [extracellular] ⇌ Cu2+ [periplasm]

101. Copper transport via ABC system, periplasmatic (Cuabcpp)
   ATP [cytoplasm] + Cu2+ [periplasm] + H2O [cytoplasm] → ADP [cytoplasm] + Cu2+ [cytoplasm] + H+ [cytoplasm] + phosphate [cytoplasm]

102. Copper export via ATPase, periplasmatic (Cut1pp)
   ATP [cytoplasm] + Cu2+ [cytoplasm] + H2O [cytoplasm] → ADP [cytoplasm] + Cu2+ [periplasm] + H+ [cytoplasm] + phosphate [cytoplasm]

103. Cyanate diffusion extracellular to periplasm (CYNTtex)
   Cyanate [extracellular] ⇌ Cyanate [periplasm]

104. Cyanate transport via proton symport, periplasmatic (CYNTt2pp)
   Cyanate [periplasm] + H+ [periplasm] → Cyanate [cytoplasm] + H+ [cytoplasm]

105. 5,6-Dihydro-5-fluorouracil diffusion extracellular to periplasm (DH5FURAtex)
   5,6-Dihydro-5-fluorouracil [extracellular] ⇌ 5,6-Dihydro-5-fluorouracil [periplasm]

106. 5,6-Dihydro 5-Fluoro Uracil Transport via Faciliated Diffusion, periplasmatic (DH5FURAtpp)
   5,6-Dihydro-5-fluorouracil [periplasm] ⇌ 5,6-Dihydro-5-fluorouracil [cytoplasm]

107. 2-deoxy-D-ribose diffusion extracellular to periplasm (DRIBtex)
   2-deoxy-D-ribose [extracellular] ⇌ 2-deoxy-D-ribose [periplasm]

108. Deoxyribose transport via ABC system, periplasmatic (DRIBabcpp)
   ATP [cytoplasm] + 2-deoxy-D-ribose [periplasm] + H2O [cytoplasm] → ADP [cytoplasm] + 2-deoxy-D-ribose [cytoplasm] + H+ [cytoplasm] + phosphate [cytoplasm]

109. etha[c] diffusion extracellular to periplasm (ETHAtex)
   Ethanolamine [extracellular] ⇌ Ethanolamine [periplasm]

110. Ethanolamine transport in via proton symport, periplasmatic (ETHAt2pp)
   Ethanolamine [periplasm] + H+ [periplasm] → Ethanolamine [cytoplasm] + H+ [cytoplasm]

111. ethanesulfonate diffusion extracellular to periplasm (ETHSO3tex)
   ethanesulfonate [extracellular] ⇌ ethanesulfonate [periplasm]

112. ethanesulfonate transport via ABC system, periplasmatic (ETHSO3abcpp)
   ATP [cytoplasm] + ethanesulfonate [periplasm] + H2O [cytoplasm] → ADP [cytoplasm] + ethanesulfonate [cytoplasm] + H+ [cytoplasm] + phosphate [cytoplasm]

113. 5-Fluorocytosine diffusion extracellular to periplasm (FCSNtex)
   5-Fluorocytosine [extracellular] ⇌ 5-Fluorocytosine [periplasm]

114. 5-fluorocytosine transport via Faciliated Diffusion, periplasmatic (FCSNtpp)
   5-Fluorocytosine [periplasm] ⇌ 5-Fluorocytosine [cytoplasm]

115. Fe2+ diffusion extracellular to periplasm (FE2tex)
   Fe2+ [extracellular] ⇌ Fe2+ [periplasm]

116. iron (II) transport via ABC system, periplasmatic (FE2abcpp)
   ATP [cytoplasm] + Fe2+ [periplasm] + H2O [cytoplasm] → ADP [cytoplasm] + Fe2+ [cytoplasm] + H+ [cytoplasm] + phosphate [cytoplasm]

117. Fe3+ diffusion extracellular to periplasm (FE3tex)
   Fe3+ [extracellular] ⇌ Fe3+ [periplasm]

118. iron (III) transport via ABC system, periplasmatic (FE3abcpp), EC 3.6.3.30
   ATP [cytoplasm] + Fe3+ [periplasm] + H2O [cytoplasm] → ADP [cytoplasm] + Fe3+ [cytoplasm] + H+ [cytoplasm] + phosphate [cytoplasm]

119. iron III transport, periplasmatic (FE3t4pp)
   Fe3+ [periplasm] → Fe3+ [cytoplasm]

120. D-Fructose diffusion extracellular to periplasm (FRUtex)
   D-Fructose [extracellular] ⇌ D-Fructose [periplasm]

121. D-fructose transport via PEP:Pyr PTS, periplasmatic (FRUptspp)
   D-Fructose [periplasm] + Phosphoenolpyruvate [cytoplasm] → D-Fructose 1-phosphate [cytoplasm] + Pyruvate [cytoplasm]

122. Fumarate diffusion extracellular to periplasm (FUMtex)
   Fumarate [extracellular] ⇌ Fumarate [periplasm]

123. Fumarate transport via proton symport (2 H), periplasmatic (FUMt2_2pp)
   Fumarate [periplasm] + 2 H+ [periplasm] → Fumarate [cytoplasm] + 2 H+ [cytoplasm]

124. fumarate reversible transport via symport, periplasmatic (FUMt2rpp)
   Fumarate [periplasm] + H+ [periplasm] ⇌ Fumarate [cytoplasm] + H+ [cytoplasm]

125. D-Galactonate diffusion extracellular to periplasm (GALCTN_Dtex)
   D-Galactonate [extracellular] ⇌ D-Galactonate [periplasm]

126. D-galactonate transport via proton symport, reversible, periplasmatic (GALCTNt2rpp)
   D-Galactonate [periplasm] + H+ [periplasm] ⇌ D-Galactonate [cytoplasm] + H+ [cytoplasm]

127. D-Galactarate diffusion extracellular to periplasm (GALCT_Dtex)
   D-Galactarate [extracellular] ⇌ D-Galactarate [periplasm]

128. galactarate transport in via proton symport, periplasmatic (GALACtpp)
   D-Galactarate [periplasm] + H+ [periplasm] ⇌ D-Galactarate [cytoplasm] + H+ [cytoplasm]

129. galactitol diffusion extracellular to periplasm (GALTtex)
   galactitol [extracellular] ⇌ galactitol [periplasm]

130. Galactitol transport via PEP:Pyr PTS, periplasmatic (GALTptspp)
   galactitol [periplasm] + Phosphoenolpyruvate [cytoplasm] → Galactitol 1-phosphate [cytoplasm] + Pyruvate [cytoplasm]

131. galacturonate transport in via proton symport, periplasmatic (GALURt2rpp)
   D-Galacturonate [cytoplasm] + H+ [cytoplasm] ⇌ D-Galacturonate [periplasm] + H+ [periplasm]

132. D-Galacturonate diffusion extracellular to periplasm (GALURtex)
   D-Galacturonate [extracellular] ⇌ D-Galacturonate [periplasm]

133. D-Galactose diffusion extracellular to periplasm (GALtex)
   D-Galactose [extracellular] ⇌ D-Galactose [periplasm]

134. D-galactose transport via ABC system, periplasmatic (GALabcpp), EC 3.6.3.17
   ATP [cytoplasm] + D-Galactose [periplasm] + H2O [cytoplasm] → ADP [cytoplasm] + D-Galactose [cytoplasm] + H+ [cytoplasm] + phosphate [cytoplasm]

135. D-Glucosamine diffusion extracellular to periplasm (GAMtex)
   D-Glucosamine [extracellular] ⇌ D-Glucosamine [periplasm]

136. D-glucosamine transport via PEP:Pyr PTS, periplasmatic (GAMptspp)
   D-Glucosamine [periplasm] + Phosphoenolpyruvate [cytoplasm] → D-Glucosamine 6-phosphate [cytoplasm] + Pyruvate [cytoplasm]

137. glycolaldehyde diffusion extracellular to periplasm (GCALDtex)
   glycolaldehyde [extracellular] ⇌ glycolaldehyde [periplasm]

138. Glycoaldehydye reversible transport, periplasmatic (GCALDtpp)
   glycolaldehyde [periplasm] ⇌ glycolaldehyde [cytoplasm]

139. D-gluconate diffusion extracellular to periplasm (GLCNtex)
   D-gluconate [extracellular] ⇌ D-gluconate [periplasm]

140. D-gluconate transport via proton symport, reversible, periplasmatic (GLCNt2rpp)
   D-gluconate [periplasm] + H+ [periplasm] ⇌ D-gluconate [cytoplasm] + H+ [cytoplasm]

141. D-glucarate(2-) diffusion extracellular to periplasm (GLCRtex)
   D-glucarate(2-) [extracellular] ⇌ D-glucarate(2-) [periplasm]

142. glucarate transport in via proton symport, periplasmatic (GLCRt2pp)
   D-glucarate(2-) [periplasm] + H+ [periplasm] ⇌ D-glucarate(2-) [cytoplasm] + H+ [cytoplasm]

143. D-glucuronate diffusion extracellular to periplasm (GLCURtex)
   D-glucuronate [extracellular] ⇌ D-glucuronate [periplasm]

144. glucuronate transport in via proton symport, periplasmatic (GLCURt2rpp)
   D-glucuronate [periplasm] + H+ [periplasm] ⇌ D-glucuronate [cytoplasm] + H+ [cytoplasm]

145. D-glucose diffusion extracellular to periplasm (GLC_Dtex)
   D-glucose [extracellular] ⇌ D-glucose [periplasm]

146. D-glucose transport via ABC system, periplasmatic (GLCabcpp), EC 3.6.3.17
   ATP [cytoplasm] + D-glucose [periplasm] + H2O [cytoplasm] → ADP [cytoplasm] + D-glucose [cytoplasm] + H+ [cytoplasm] + phosphate [cytoplasm]

147. D-glucose transport via PEP:Pyr PTS, periplasmatic (GLCptspp)
   D-glucose [periplasm] + Phosphoenolpyruvate [cytoplasm] → D-Glucose 6-phosphate [cytoplasm] + Pyruvate [cytoplasm]

148. L-glutamine diffusion extracellular to periplasm (GLN_Ltex)
   L-glutamine [extracellular] ⇌ L-glutamine [periplasm]

149. L-glutamate diffusion extracellular to periplasm (GLU_Ltex)
   L-glutamate [extracellular] ⇌ L-glutamate [periplasm]

150. L-glutamate transport via ABC system, periplasmatic (GLUabcpp), EC 3.6.3.21
   ATP [cytoplasm] + L-glutamate [periplasm] + H2O [cytoplasm] → ADP [cytoplasm] + L-glutamate [cytoplasm] + H+ [cytoplasm] + phosphate [cytoplasm]

151. L-glutamate transport via proton symport, reversible, periplasmatic (GLUt2rpp)
   L-glutamate [periplasm] + H+ [periplasm] ⇌ L-glutamate [cytoplasm] + H+ [cytoplasm]

152. Major Facilitator (Mfs) Tcdb:2.A.18.6.3, periplasmatic (r1144pp)
   L-glutamate [periplasm] + Sodium [periplasm] → L-glutamate [cytoplasm] + Sodium [cytoplasm]

153. Glycyl-L-asparagine diffusion extracellular to periplasm (GLYASNtex)
   Glycyl-L-asparagine [extracellular] ⇌ Glycyl-L-asparagine [periplasm]

154. Glycyl-L-asparagine transport via ABC system, periplasmatic (GLYASNabcpp)
   ATP [cytoplasm] + Glycyl-L-asparagine [periplasm] + H2O [cytoplasm] → ADP [cytoplasm] + Glycyl-L-asparagine [cytoplasm] + H+ [cytoplasm] + phosphate [cytoplasm]

155. Glycyl-L-aspartate diffusion extracellular to periplasm (GLYASPtex)
   Glycyl-L-aspartate [extracellular] ⇌ Glycyl-L-aspartate [periplasm]

156. Glycyl-L-aspartate transport via ABC system, periplasmatic (GLYASPabcpp)
   ATP [cytoplasm] + Glycyl-L-aspartate [periplasm] + H2O [cytoplasm] → ADP [cytoplasm] + Glycyl-L-aspartate [cytoplasm] + H+ [cytoplasm] + phosphate [cytoplasm]

157. glycine betaine diffusion extracellular to periplasm (GLYBtex)
   glycine betaine [extracellular] ⇌ glycine betaine [periplasm]

158. Glycine betaine transport via ABC system, periplasmatic (GLYBabcpp)
   ATP [cytoplasm] + glycine betaine [periplasm] + H2O [cytoplasm] → ADP [cytoplasm] + glycine betaine [cytoplasm] + H+ [cytoplasm] + phosphate [cytoplasm]

159. Glycerol 3-phosphate diffusion extracellular to periplasm (GLYC3Ptex)
   Glycerol 3-phosphate [extracellular] ⇌ Glycerol 3-phosphate [periplasm]

160. sn-Glycerol 3-phosphate transport via ABC system, periplasmatic (GLYC3Pabcpp), EC 3.6.3.20
   ATP [cytoplasm] + Glycerol 3-phosphate [periplasm] + H2O [cytoplasm] → ADP [cytoplasm] + Glycerol 3-phosphate [cytoplasm] + H+ [cytoplasm] + phosphate [cytoplasm]

161. glycerol-3-phosphate transport in via proton symport irreversible, periplasmatic (GLYC3Ptipp)
   Glycerol 3-phosphate [periplasm] + H+ [periplasm] → Glycerol 3-phosphate [cytoplasm] + H+ [cytoplasm]

162. Gly-Cys diffusion extracellular to periplasm (GLYCYStex)
   Gly-Cys [extracellular] ⇌ Gly-Cys [periplasm]

163. Gly-Cys ABC transporter, periplasmatic (GLYCYSabcpp)
   ATP [cytoplasm] + Gly-Cys [periplasm] + H2O [cytoplasm] → ADP [cytoplasm] + Gly-Cys [cytoplasm] + H+ [cytoplasm] + phosphate [cytoplasm]

164. Glycerol diffusion extracellular to periplasm (GLYCtex)
   Glycerol [extracellular] ⇌ Glycerol [periplasm]

165. Glycerol Transport via Channel, periplasmatic (GLYCtpp)
   Glycerol [cytoplasm] ⇌ Glycerol [periplasm]

166. Glycyl-L-glutamine diffusion extracellular to periplasm (GLYGLNtex)
   Glycyl-L-glutamine [extracellular] ⇌ Glycyl-L-glutamine [periplasm]

167. Glycyl-L-glutamine transport via ABC system, periplasmatic (GLYGLNabcpp)
   ATP [cytoplasm] + Glycyl-L-glutamine [periplasm] + H2O [cytoplasm] → ADP [cytoplasm] + Glycyl-L-glutamine [cytoplasm] + H+ [cytoplasm] + phosphate [cytoplasm]

168. Glycyl-L-glutamate diffusion extracellular to periplasm (GLYGLUtex)
   Glycyl-L-glutamate [extracellular] ⇌ Glycyl-L-glutamate [periplasm]

169. Glycyl-L-glutamate transport via ABC system, periplasmatic (GLYGLUabcpp)
   ATP [cytoplasm] + Glycyl-L-glutamate [periplasm] + H2O [cytoplasm] → ADP [cytoplasm] + Glycyl-L-glutamate [cytoplasm] + H+ [cytoplasm] + phosphate [cytoplasm]

170. Glycylleucine diffusion extracellular to periplasm (GLYLEUtex)
   Glycylleucine [extracellular] ⇌ Glycylleucine [periplasm]

171. Transport of Glycylleucine by the Apical Pept1 Amino Acid Transporters, periplasmatic (GLYLEUPEPT1tcpp)
   Glycylleucine [periplasm] + H+ [periplasm] → Glycylleucine [cytoplasm] + H+ [cytoplasm]

172. Glycyl-L-methionine diffusion extracellular to periplasm (GLYMETtex)
   Glycyl-L-methionine [extracellular] ⇌ Glycyl-L-methionine [periplasm]

173. Glycyl-L-methionine transport via ABC system, periplasmatic (GLYMETabcpp)
   ATP [cytoplasm] + Glycyl-L-methionine [periplasm] + H2O [cytoplasm] → ADP [cytoplasm] + Glycyl-L-methionine [cytoplasm] + H+ [cytoplasm] + phosphate [cytoplasm]

174. Glycylphenylalanine diffusion extracellular to periplasm (GLYPHEtex)
   Glycylphenylalanine [extracellular] ⇌ Glycylphenylalanine [periplasm]

175. Glycyl-L-phenylalanine transport via ABC system, periplasmatic (GLYPHEabcpp)
   ATP [cytoplasm] + Glycylphenylalanine [periplasm] + H2O [cytoplasm] → ADP [cytoplasm] + Glycylphenylalanine [cytoplasm] + H+ [cytoplasm] + phosphate [cytoplasm]

176. Glycylproline diffusion extracellular to periplasm (GLYPROtex)
   Glycylproline [extracellular] ⇌ Glycylproline [periplasm]